Tyrosine metabolism in Streptococcus pyogenes STAB1102
Subsystem of 1437008.3 (emmamglass/PATHGENN), a genome-scale metabolic model of Streptococcus pyogenes STAB1102. It holds 5 reactions and 3 genes.
The model file names no subsystems; reactions are grouped by the subsystem or pathway that their identifiers have in BiGG, VMH, KEGG or MetaCyc, so a group may be only a fragment of its pathway.
The model names genes by KEGG entries, such as std:SPPN_10495. These are probably homologs, not this organism's own genes.

- 3,4-Dihydroxymandelaldehyde + NADH + H+ <-> 3,4-Dihydroxyphenylethyleneglycol + NAD in the cytosol. 3,4-Dihydroxyphenylglycolaldehyde Reductase (EC 1.1.1.1), encoded by std:SPPN_10495 or spyh:L897_00370 or stz:SPYALAB49_000069.
- 2 p-hydroxyphenylpyruvate + O2 -> 2 4-Hydroxyphenylacetate + 2 CO2 in the cytosol. 4-Hydroxyphenylpyruvate:oxygen oxidoreductase (decarboxylating) (EC 1.2.3.13), no gene assigned.
- O2 + Homogentisate -> H+ + 4-Maleylacetoacetate in the cytosol. Homogentisate 1,2-dioxygenase (EC 1.13.11.5), no gene assigned.
- 4-Maleylacetoacetate <-> Fumarylacetoacetate in the cytosol. 4-Maleylacetoacetate cis-trans-isomerase (EC 5.2.1.2), no gene assigned.
- Fumarylacetoacetate + H2O -> H+ + Fumarate + Acetoacetate in the cytosol. 4-Fumarylacetoacetate Fumarylhydrolase (EC 3.7.1.2), no gene assigned.